Phenylalanine, tyrosine and tryptophan biosynthesis in Gardnerella vaginalis
Subsystem of 2702.506 (emmamglass/bacterialvaginosis_interactions), a genome-scale metabolic model of Gardnerella vaginalis. It holds 14 reactions and 13 genes.
The model file names no subsystems; reactions are grouped by the subsystem or pathway that their identifiers have in BiGG, VMH, KEGG or MetaCyc, so a group may be only a fragment of its pathway.
Identifiers like gvg:HMPREF0421_21086 are KEGG genes, often of other species, which seem to stand in for this genome's matching genes.

- Shikimate + ATP <=> 3-phosphoshikimate + ADP + H+ in the cytosol. ATP:shikimate 3-phosphotransferase (EC 2.7.1.71), encoded by gvg:HMPREF0421_21086.
- Phosphoenolpyruvate + 3-phosphoshikimate => Phosphate + 5-O--1-Carboxyvinyl-3-phosphoshikimate in the cytosol. 3-Phosphoshikimate 1-Carboxyvinyltransferase (EC 2.5.1.19), encoded by gvg:HMPREF0421_20573.
- 5-O--1-Carboxyvinyl-3-phosphoshikimate => Phosphate + Chorismate in the cytosol. Chorismate Synthase (EC 4.2.3.5), encoded by gvh:HMPREF9231_0449.
- Chorismate => Prephenate in the cytosol. Chorismate Mutase (EC 5.4.99.5), encoded by gvh:HMPREF9231_0415 or gvh:HMPREF9231_1339.
- Prephenate + NAD => p-hydroxyphenylpyruvate + NADH + CO2 in the cytosol. Prephenate Dehydrogenase (EC 1.3.1.12), encoded by gvg:HMPREF0421_21121.
- H+ + Prephenate => Phenylpyruvate + H2O + CO2 in the cytosol. Prephenate Dehydratase (EC 4.2.1.51, 4.2.1.91), encoded by gvh:HMPREF9231_0415 or bbay:A4V04_08065 or vbr:A6E01_16510.
- NADP + Shikimate <=> NADPH + H+ + 3-Dehydroshikimate in the cytosol. Shikimate 5-Dehydrogenase (EC 1.1.1.25, 1.1.1.282), encoded by gvg:HMPREF0421_20764 or ptp:RCA23_c30470.
- 5-Dehydroquinate <=> 3-Dehydroshikimate + H2O in the cytosol. 3-DEHYDROQUINATE-DEHYDRATASE-RXN (EC 4.2.1.10), encoded by gvg:HMPREF0421_21085.
- Pretyrosine + H+ => L-Phenylalanine + H2O + CO2 in the cytosol. L-Arogenate hydro-lyase (decarboxylating) (EC 4.2.1.51, 4.2.1.91), encoded by gvh:HMPREF9231_0415 or bbay:A4V04_08065 or vbr:A6E01_16510.
- Anthranilate + PRPP => N-5-phosphoribosyl-anthranilate + PPi + H+ in the cytosol. ANPRT (EC 2.4.2.18), encoded by daa:AKL17_1428.
- N-5-phosphoribosyl-anthranilate <=> 1-(2-carboxyphenylamino)-1-deoxyribulose 5-phosphate in the cytosol. N-(5-Phospho-beta-D-ribosyl)anthranilate ketol-isomerase (EC 5.3.1.24), no gene assigned.
- 1-(2-carboxyphenylamino)-1-deoxyribulose 5-phosphate + H+ => Indoleglycerol phosphate + H2O + CO2 in the cytosol. 1-(2-Carboxyphenylamino)-1-Deoxy-D-Ribulose-5-Phosphate Carboxy-Lyase(Cyclizing) (EC 4.1.1.48), no gene assigned.
- H2O + Phosphoenolpyruvate + D-Erythrose4-phosphate => Phosphate + DAHP in the cytosol. Dahpsyn-Rxn.N (EC 2.5.1.54, 4.1.2.15), encoded by gvg:HMPREF0421_20347.
- DAHP => 5-Dehydroquinate + Phosphate in the cytosol. 3-Dehydroquinate-Synthase-Rxn.D (EC 4.2.3.4), encoded by gvg:HMPREF0421_21086.